A KEGG organism pathway
Organism: Brevibacterium sp. JSBI002 (Prokaryotes > Bacteria > Actinomycetota > Brevibacterium)
Projected from a reference pathway through KEGG orthologs, so not all of it need apply to this organism.
Only part of this genome's gene assignments is listed here.

## Reactions
Succinate <=> Fumarate. Quinone + Succinate <=> Hydroquinone + Fumarate (R02164, EC 1.3.5.1). Catalysed by succinate dehydrogenase cytochrome b subunit: sdhC (LJ362_12100).
Acetoacetyl-CoA => Acetyl-CoA. 2 Acetyl-CoA <=> CoA + Acetoacetyl-CoA (R00238, EC 2.3.1.9). Catalysed by acetyl-CoA C-acetyltransferase: LJ362_08625.
Pyruvate => Oxaloacetate. ATP + Pyruvate + HCO3- <=> ADP + Orthophosphate + Oxaloacetate (R00344, EC 6.4.1.1). Catalysed by pyruvate carboxylase: LJ362_08305.
Succinate => Succinyl-CoA. ATP + Succinate + CoA <=> ADP + Orthophosphate + Succinyl-CoA (R00405, EC 6.2.1.5). Catalysed by succinyl-CoA synthetase alpha subunit: sucD (LJ362_12045); succinyl-CoA synthetase beta subunit: sucC (LJ362_12050).
2-Oxoglutarate => Isocitrate. Isocitrate + NADP+ <=> 2-Oxoglutarate + CO2 + NADPH + H+ (R00267, EC 1.1.1.42). Catalysed by isocitrate dehydrogenase: LJ362_06740.
Isocitrate => cis-Aconitate. Isocitrate <=> cis-Aconitate + H2O (R01900, EC 4.2.1.3). Catalysed by aconitate hydratase A / 2-methylisocitrate dehydratase: acnA (LJ362_09780).
cis-Aconitate => Citrate. Citrate <=> cis-Aconitate + H2O (R01325, EC 4.2.1.3). Catalysed by aconitate hydratase A / 2-methylisocitrate dehydratase: acnA.
Formate + Tetrahydrofolate => 10-Formyltetrahydrofolate. Tetrahydrofolate + Formate + ATP <=> ADP + Orthophosphate + 10-Formyltetrahydrofolate (R00943, EC 6.3.4.3). Catalysed by formate--tetrahydrofolate ligase: LJ362_12905.

Name of this pathway: Carbon fixation pathways in prokaryotes - Brevibacterium sp. JSBI002
KEGG pathway brej00720
Class: Metabolism > Energy metabolism
